Cardiolipin Biosynthesis CL(10:0/13:0/21:0/21:0) (SMP0177141, PW178833)

Organism: Homo sapiens
Category: Metabolite Pathway / Metabolic

Summary
Cardiolipin (CL) is an important component of the inner mitochondrial membrane where it constitutes about 20% of the total lipid composition. It is essential for the optimal function of numerous enzymes that are involved in mitochondrial energy metabolism (Wikipedia). Cardiolipin biosynthesis occurs mainly in the mitochondria, but there also exists an alternative synthesis route for CDP-diacylglycerol that takes place in the endoplasmic reticulum. This second route may supplement this pathway. All membrane-localized enzymes are coloured dark green in the image. First, dihydroxyacetone phosphate (or glycerone phosphate) from glycolysis is used by the cytosolic enzyme glycerol-3-phosphate dehydrogenase [NAD(+)] to synthesize sn-glycerol 3-phosphate. Second, the mitochondrial outer membrane enzyme glycerol-3-phosphate acyltransferase esterifies an acyl-group to the sn-1 position of sn-glycerol 3-phosphate to form 1-acyl-sn-glycerol 3-phosphate (lysophosphatidic acid or LPA). Third, the enzyme 1-acyl-sn-glycerol-3-phosphate acyltransferase converts LPA into phosphatidic acid (PA or 1,2-diacyl-sn-glycerol 3-phosphate) by esterifying an acyl-group to the sn-2 position of the glycerol backbone. PA is then transferred to the inner mitochondrial membrane to continue cardiolipin synthesis. Fourth, magnesium-dependent phosphatidate cytidylyltransferase catalyzes the conversion of PA into CDP-diacylglycerol. Fifth, CDP-diacylglycerol--glycerol-3-phosphate 3-phosphatidyltransferase synthesizes phosphatidylglycerophosphate (PGP). Sixth, phosphatidylglycerophosphatase and protein-tyrosine phosphatase dephosphorylates PGP to form phosphatidylglycerol (PG). Last, cardiolipin synthase catalyzes the synthesis of cardiolipin by transferring a phosphatidyl group from a second CDP-diacylglycerol to PG. It requires a divalent metal cation cofactor.

References
PMID 16678169, PMID 21173190, PMID 22409430, PMID 18238778, PMID 24549054, PMID 7772607, PMID 14702039, PMID 17974005